One subsystem of 1196180.3 (emmamglass/PATHGENN), a genome-scale metabolic model of Listeria monocytogenes serotype 1/2a str. 02-5993: 20 reactions and 29 genes.
The model file names no subsystems; reactions are grouped by the subsystem or pathway that their identifiers have in BiGG, VMH, KEGG or MetaCyc, so a group may be only a fragment of its pathway.
Gene identifiers with a prefix, such as lmn:LM5578_1725, appear to be sequence matches in KEGG and can belong to other species.

reaction | equation | compartment | EC | gene rule | PMID
L-Alanine:NAD+ oxidoreductase (deaminating) | NAD + L-Alanine + H2O <-> NADH + NH3 + Pyruvate + H+ | cytosol | 1.4.1.1 | lmn:LM5578_1725 | -
ALT | 2-Oxoglutarate + L-Alanine <-> Pyruvate + L-Glutamate | cytosol | 2.6.1.2 | lrn:CMV25_06685 | -
Glucosamine--Fructose-6-Phosphate Aminotransferase (Isomerizing) | L-Glutamine + D-fructose-6-phosphate <-> L-Glutamate + D-Glucosamine phosphate | cytosol | 2.6.1.16 | pseg:D3H65_15160 or lmn:LM5578_0806 or aar:Acear_2105 | -
2-oxoglutarate-glutamate aminotransferase | 2-Oxoglutarate + L-Aspartate <-> Oxaloacetate + L-Glutamate | cytosol | 2.6.1.1 | lmn:LM5578_2098 or pfu:PF0522 | -
GOGAT | NADP + 2 L-Glutamate <-> NADPH + 2-Oxoglutarate + L-Glutamine + H+ | cytosol | 1.4.1.13 | lmn:LM5578_1933 or lmn:LM5578_1934 | -
Glutamate Dehydrogenase 2 | H2O + NADP + L-Glutamate <-> NADPH + NH3 + 2-Oxoglutarate + H+ | cytosol | 1.4.1.3, 1.4.1.4 | lmn:LM5578_1933 or lmn:LM5578_1934 or mbj:KQ51_01037 or lmo:lmo0560 | -
2-Oxoglutaramate amidohydrolase | 2-Oxoglutaramate + H2O <-> NH3 + 2-Oxoglutarate | cytosol | 3.5.1.-, 3.5.1.111, 3.5.1.3 | lmn:LM5578_0327 or cthm:CFE_0449 | -
AS | H2O + ATP + L-Aspartate + L-Glutamine -> L-Asparagine + PPi + AMP + L-Glutamate + 2 H+ | cytosol | 6.3.5.4 | lmo:lmo1663 | -
GLUDC | L-Glutamate + H+ -> GABA + CO2 | cytosol | 4.1.1.15 | lmn:LM5578_0480 or lmn:LM5578_2562 or lmn:LM5578_2629 | -
Glutamate-Ammonia Ligase | ATP + NH3 + L-Glutamate -> ADP + Phosphate + L-Glutamine + H+ | cytosol | 6.3.1.2 | lmo:lmo1299 | -
GLUN | H2O + L-Glutamine -> NH3 + L-Glutamate | cytosol | 3.5.1.2, 3.5.1.38, 6.3.5.4 | lmo:lmo1836 or lmo:lmo1835 or haxi:HAALTHF_04080n | -
ASNN | H2O + L-Asparagine -> NH3 + L-Aspartate | cytosol | 3.5.1.1, 3.5.1.38 | lec:LGMK_02530 or lmo:lmo1940 | -
L-Aspartate ammonia-lyase | L-Aspartate <-> NH3 + Fumarate | cytosol | 3.5.1.38, 4.3.1.1 | nev:NTE_00759 | -
2-(Nomega-L-arginino)succinate arginine-lyase (fumarate-forming) | L-Argininosuccinate <-> L-Arginine + Fumarate | cytosol | 4.3.2.1 | lmn:LM5578_2293 or cbol:CGC65_22565 | -
L-ASPARTATE-OXIDASE-RXN | H2O + O2 + L-Aspartate -> NH3 + H2O2 + Oxaloacetate | cytosol | 1.4.3.16, 1.4.3.2 | lmn:LM5578_2225 | -
2-Oxosuccinamate amidohydrolase | 2-Oxosuccinamate + H2O <-> NH3 + Oxaloacetate | cytosol | 3.5.1.-, 3.5.1.3 | lmn:LM5578_0327 or cthm:CFE_0449 | -
ARGSS | Citrulline + ATP + L-Aspartate -> L-Argininosuccinate + PPi + AMP + 2 H+ | cytosol | 6.3.4.5 | lmn:LM5578_2292 | -
Succinate-Semialdehyde Dehydrogenase (Nad(P)+) | 4-Oxobutanoate + H2O + NADP <-> NADPH + Succinate + 2 H+ | cytosol | 1.2.1.16, 1.2.1.79 | lmo:lmo0913 | -
Succinate-semialdehyde dehydrogenase | H2O + NAD + 4-Oxobutanoate <-> NADH + Succinate + 2 H+ | cytosol | 1.2.1.16, 1.2.1.24 | lmo:lmo0913 | -
(S)-1-Pyrroline-5-Carboxylate:Nadp+ Oxidoreductase | 2 H2O + NADP + 1-Pyrroline-5-carboxylate -> NADPH + L-Glutamate + H+ | cytosol | 1.5.1.12 | - | -

Subsystem: Alanine, aspartate and glutamate metabolism